One subsystem of AGORA 1.03 Brochothrix thermosphacta DSM 20171 = FSL F6-1036, a genome-scale metabolic model of Brochothrix thermosphacta DSM 20171 = FSL F6-1036: 3 reactions and 4 genes.

1. raffinose hydrolyzing enzyme, EC 3.2.1.26
   H2O + Raffinose → D-Fructose + Melibiose  (cytosol)
   Genes: g.240107.CDS.198

2. a-galactosidase (melibiose), EC 3.2.1.22
   H2O + Melibiose → D-Galactose + D-glucose  (cytosol)

3. sucrose hydrolyzing enzyme, EC 2.4.1.10, 2.4.1.4, 2.4.1.9
   H2O + Sucrose → D-Fructose + D-glucose  (cytosol)
   Genes: g.240107.CDS.881 or (g.240107.CDS.862 or g.240107.CDS.695)

Subsystem: Plant polysaccharide degradation